Pathway: Naphthalene degradation - Exiguobacterium sp. MH3
KEGG pathway exm00626
Organism: Exiguobacterium sp. MH3 (Prokaryotes > Bacteria > Bacilli > Exiguobacterium)
Projected from a reference pathway through KEGG orthologs, so not all of it need apply to this organism.
Class: Metabolism > Xenobiotics biodegradation and metabolism

## Reactions
- 1-Hydroxymethylnaphthalene => 1-Naphthaldehyde. 1-Hydroxymethylnaphthalene + NAD+ <=> 1-Naphthaldehyde + NADH + H+ (R06917, EC 1.1.1.1). Catalysed by alcohol dehydrogenase: U719_09525; S-(hydroxymethyl)glutathione dehydrogenase / alcohol dehydrogenase: U719_12230; acetaldehyde dehydrogenase / alcohol dehydrogenase: U719_06360.
- (2-Naphthyl)methanol => 2-Naphthaldehyde. (2-Naphthyl)methanol + NAD+ <=> 2-Naphthaldehyde + NADH + H+ (R06927, EC 1.1.1.1). Catalysed by alcohol dehydrogenase: U719_09525; S-(hydroxymethyl)glutathione dehydrogenase / alcohol dehydrogenase: U719_12230; acetaldehyde dehydrogenase / alcohol dehydrogenase: U719_06360.
